One subsystem of sbicolor_3.1.1_plastid_Thylakoid_Reconstruction_ComplexFix_070224 (samseaver/RNASeq_Enzyme_Abundance), a genome-scale metabolic model of an organism or community that the file does not name: 11 reactions and 11 genes.
The model file names no subsystems; reactions are grouped by the subsystem or pathway that their identifiers have in BiGG, VMH, KEGG or MetaCyc, so a group may be only a fragment of its pathway.

1. FAD nucleotidohydrolase, EC 3.6.1.18, 3.6.1.9
   FAD + H2O -> FMN + AMP + 2 H+  (d0)
   Genes: Sobic.002G291300

2. ATP:FMN adenylyltransferase, EC 2.7.7.2
   ATP + FMN -> PPi + FAD  (d0)
   Genes: Sobic.001G052600

3. Riboflavin-5-phosphate phosphohydrolase (acid optimum), EC 3.1.3.-, 3.1.3.102, 3.1.3.2
   H2O + FMN <-> Phosphate + H+ + Riboflavin  (d0)
   Genes: Sobic.009G094700

4. ATP:riboflavin 5'-phosphotransferase, EC 2.7.1.26
   ATP + Riboflavin <-> ADP + FMN  (d0)

5. GTP 7,8-8,9-dihydrolase (pyrophosphate-forming), EC 3.5.4.25
   3 H2O + GTP -> Formate + 2,5-Diamino-6-(5'-phosphoribosylamino)-4-pyrimidineone + PPi + 3 H+  (d0)
   Genes: Sobic.007G227000 or Sobic.004G187900 or Sobic.009G164300

6. 2,5-Diamino-6-hydroxy-4-(5-phosphoribosylamino)-pyrimidine, EC 3.5.4.26
   H2O + H+ + 2,5-Diamino-6-(5'-phosphoribosylamino)-4-pyrimidineone -> NH3 + 5-Amino-6--5-phosphoribosylaminouracil  (d0)
   Genes: Sobic.001G531400 or Sobic.004G144400

7. 5-amino-6-(5-phosphoribitylamino)uracil:NADP+ 1'-oxidoreductase, EC 1.1.1.193
   5-Amino-6--5-phosphoribitylaminouracil + NADP <-> 5-Amino-6--5-phosphoribosylaminouracil + NADPH + H+  (d0)
   Genes: Sobic.001G531400 or Sobic.004G144400

8. pyrimidine phosphatase, EC 3.1.3.-, 3.1.3.104
   H2O + 5-Amino-6--5-phosphoribitylaminouracil -> Phosphate + 4--1-D-Ribitylamino-5-aminouracil  (d0)

9. 6,7-Dimethyl-8-(1-D-ribityl)lumazine:6,7-dimethyl-8-(1-D-ribityl), EC 2.5.1.78
   3-4-dihydroxy-2-butanone4-phosphate + 4--1-D-Ribitylamino-5-aminouracil -> 2 H2O + Phosphate + H+ + 6-7-Dimethyl-8--1-D-ribityllumazine  (d0)
   Genes: Sobic.001G118700 or Sobic.006G244700

10. 6,7-Dimethyl-8-(1-D-ribityl)lumazine:6,7-dimethyl-8-(1-D-ribityl), EC 2.5.1.9
   2 6-7-Dimethyl-8--1-D-ribityllumazine + H+ -> Riboflavin + 4--1-D-Ribitylamino-5-aminouracil  (d0)
   Genes: Sobic.008G118600

11. 3,4-Dihydroxy-2-butanone 4-phosphate synthase, EC 4.1.99.12
   D-Ribulose5-phosphate -> Formate + H+ + 3-4-dihydroxy-2-butanone4-phosphate  (d0)
   Genes: Sobic.007G227000 or Sobic.004G187900 or Sobic.009G164300

Subsystem: Riboflavin metabolism